Phosphate and sulfur in Methylotenera versatilis 79
Subsystem of EMBL GEMs Methylotenera versatilis 79, a genome-scale metabolic model of Methylotenera versatilis 79. It holds 6 reactions and 1 gene.
The model file names no subsystems; reactions are grouped by the subsystem or pathway that their identifiers have in BiGG, VMH, KEGG or MetaCyc, so a group may be only a fragment of its pathway.

- O2 + Ethanesulfonate + Flavin mononucleotide reduced => Acetaldehyde + FMN + H+ + H2O + Sulfite in the cytosol. FMN dependent monooxygenase  ethanesulfonate, encoded by WP_020168364.1.
- Methanesulfonate + O2 + Flavin mononucleotide reduced => Formaldehyde + FMN + H+ + H2O + Sulfite in the cytosol. FmnRD dependent monooxygenase  methanesulfonate, encoded by WP_020168364.1.
- O2 + Butanesulfonate + Flavin mononucleotide reduced => Butanal + FMN + H+ + H2O + Sulfite in the cytosol. FMN dependent monooxygenase  butanesulfonate, encoded by WP_020168364.1.
- O2 + Taurine + Flavin mononucleotide reduced => FMN + H+ + H2O + Sulfite + Aminoacetaldehyde in the cytosol. FMN dependent monooxygenase  taurine, encoded by WP_020168364.1.
- O2 + Flavin mononucleotide reduced + Sulfoacetate => FMN + Glyoxylate + H+ + H2O + Sulfite in the cytosol. FMN dependent monooxygenase  sulfoacetate, encoded by WP_020168364.1.
- O2 + Flavin mononucleotide reduced + Isethionate => FMN + Glycolaldehyde + H+ + H2O + Sulfite in the cytosol. FMN dependent monooxygenase  isethionate, encoded by WP_020168364.1.